A KEGG organism pathway
Organism: Enterobacter sp. PGRG2 (Prokaryotes > Bacteria > Enterobacteria > Enterobacter)
Derived from the reference map by orthology, which does not show that the pathway is active here.

Reaction sequence 1
1) D-Glyceraldehyde 3-phosphate + Pyruvate <=> 1-Deoxy-D-xylulose 5-phosphate. Pyruvate + D-Glyceraldehyde 3-phosphate <=> 1-Deoxy-D-xylulose 5-phosphate + CO2 (R05636, EC 2.2.1.7). Catalysed by 1-deoxy-D-xylulose-5-phosphate synthase: dxs (QRD42_09515).
2) 1-Deoxy-D-xylulose 5-phosphate => 2-C-Methyl-D-erythritol 4-phosphate. 2-C-Methyl-D-erythritol 4-phosphate + NADP+ <=> 1-Deoxy-D-xylulose 5-phosphate + NADPH + H+ (R05688, EC 1.1.1.267). Catalysed by 1-deoxy-D-xylulose-5-phosphate reductoisomerase: ispC (QRD42_08750).
3) 2-C-Methyl-D-erythritol 4-phosphate => 4-(Cytidine 5'-diphospho)-2-C-methyl-D-erythritol. 2-C-Methyl-D-erythritol 4-phosphate + CTP <=> 4-(Cytidine 5'-diphospho)-2-C-methyl-D-erythritol + Diphosphate (R05633, EC 2.7.7.60). Catalysed by 2-C-methyl-D-erythritol 4-phosphate cytidylyltransferase: ispD (QRD42_00565).
4) 4-(Cytidine 5'-diphospho)-2-C-methyl-D-erythritol => 2-Phospho-4-(cytidine 5'-diphospho)-2-C-methyl-D-erythritol. 4-(Cytidine 5'-diphospho)-2-C-methyl-D-erythritol + ATP <=> 2-Phospho-4-(cytidine 5'-diphospho)-2-C-methyl-D-erythritol + ADP (R05634, EC 2.7.1.148). Catalysed by 4-diphosphocytidyl-2-C-methyl-D-erythritol kinase: ispE (QRD42_15735).
5) 2-Phospho-4-(cytidine 5'-diphospho)-2-C-methyl-D-erythritol => 2-C-Methyl-D-erythritol 2,4-cyclodiphosphate. 2-Phospho-4-(cytidine 5'-diphospho)-2-C-methyl-D-erythritol <=> 2-C-Methyl-D-erythritol 2,4-cyclodiphosphate + CMP (R05637, EC 4.6.1.12). Catalysed by 2-C-methyl-D-erythritol 2,4-cyclodiphosphate synthase: ispF (QRD42_00560).
6) 2-C-Methyl-D-erythritol 2,4-cyclodiphosphate => 1-Hydroxy-2-methyl-2-butenyl 4-diphosphate. 2-C-Methyl-D-erythritol 2,4-cyclodiphosphate + 2 Reduced ferredoxin <=> 1-Hydroxy-2-methyl-2-butenyl 4-diphosphate + H2O + 2 Oxidized ferredoxin (R08689, EC 1.17.7.1). Catalysed by (E)-4-hydroxy-3-methylbut-2-enyl-diphosphate synthase: ispG (QRD42_19010). Alternatively: 1-Hydroxy-2-methyl-2-butenyl 4-diphosphate + H2O + Oxidized flavodoxin <=> 2-C-Methyl-D-erythritol 2,4-cyclodiphosphate + Reduced flavodoxin (R10859, EC 1.17.7.3). Catalysed by (E)-4-hydroxy-3-methylbut-2-enyl-diphosphate synthase: ispG.
7) 1-Hydroxy-2-methyl-2-butenyl 4-diphosphate => Isopentenyl diphosphate. 1-Hydroxy-2-methyl-2-butenyl 4-diphosphate + 2 Reduced ferredoxin + 2 H+ <=> Isopentenyl diphosphate + 2 Oxidized ferredoxin + H2O (R05884, EC 1.17.7.4). Catalysed by 4-hydroxy-3-methylbut-2-en-1-yl diphosphate reductase: ispH (QRD42_08000).
8) Isopentenyl diphosphate <=> Dimethylallyl diphosphate (R01123, EC 5.3.3.2). Catalysed by isopentenyl-diphosphate Delta-isomerase: idi (QRD42_01245), fni (QRD42_07500).

Reaction sequence 2 (genes listed for only part of it)
1) Dimethylallyl diphosphate + Isopentenyl diphosphate => Geranyl diphosphate. Dimethylallyl diphosphate + Isopentenyl diphosphate <=> Diphosphate + Geranyl diphosphate (R01658, EC 2.5.1.1). Catalysed by farnesyl diphosphate synthase: QRD42_07495, ispA (QRD42_09520).
2) Geranyl diphosphate + Isopentenyl diphosphate => trans,trans-Farnesyl diphosphate. Geranyl diphosphate + Isopentenyl diphosphate <=> Diphosphate + trans,trans-Farnesyl diphosphate (R02003, EC 2.5.1.10). Catalysed by farnesyl diphosphate synthase: QRD42_07495, ispA.
3) trans,trans-Farnesyl diphosphate + Isopentenyl diphosphate => Geranylgeranyl diphosphate. Reaction R02061. No gene is listed for this step.

Further reactions
* Acetyl-CoA <=> Acetoacetyl-CoA. 2 Acetyl-CoA <=> CoA + Acetoacetyl-CoA (R00238, EC 2.3.1.9). Catalysed by acetyl-CoA C-acetyltransferase: QRD42_01055.
* trans-Anhydromevalonate 5-phosphate => Isopentenyl phosphate. trans-Anhydromevalonate 5-phosphate <=> Isopentenyl phosphate + CO2 (R12895, EC 4.1.1.126). Catalysed by flavin prenyltransferase: QRD42_18450.
* 1-Hydroxy-2-methyl-2-butenyl 4-diphosphate => Dimethylallyl diphosphate. Dimethylallyl diphosphate + 2 Oxidized ferredoxin + H2O <=> 1-Hydroxy-2-methyl-2-butenyl 4-diphosphate + 2 Reduced ferredoxin + 2 H+ (R08210, EC 1.17.7.4). Catalysed by 4-hydroxy-3-methylbut-2-en-1-yl diphosphate reductase: ispH.
* trans,trans-Farnesyl diphosphate => di-trans,poly-cis-Undecaprenyl diphosphate. trans,trans-Farnesyl diphosphate + 8 Isopentenyl diphosphate <=> di-trans,poly-cis-Undecaprenyl diphosphate + 8 Diphosphate (R06447, EC 2.5.1.31). Catalysed by undecaprenyl diphosphate synthase: ispU (QRD42_08755).
* trans,trans-Farnesyl diphosphate => all-trans-Octaprenyl diphosphate. trans,trans-Farnesyl diphosphate + 5 Isopentenyl diphosphate <=> all-trans-Octaprenyl diphosphate + 5 Diphosphate (R09248, EC 2.5.1.90). Catalysed by octaprenyl-diphosphate synthase: ispB (QRD42_02480).

This pathway is Terpenoid backbone biosynthesis - Enterobacter sp. PGRG2.
KEGG pathway enj00900
Class: Metabolism > Metabolism of terpenoids and polyketides

Modules complete in this genome
* C10-C20 isoprenoid biosynthesis, bacteria (M00364)
* C5 isoprenoid biosynthesis, non-mevalonate pathway (M00096)
